One subsystem of 860.19 (emmamglass/PATHGENN), a genome-scale metabolic model of Fusobacterium periodonticum: 4 reactions and 4 genes.
The model file names no subsystems; reactions are grouped by the subsystem or pathway that their identifiers have in BiGG, VMH, KEGG or MetaCyc, so a group may be only a fragment of its pathway.
Gene identifiers with a prefix, such as pdf:CD630DERM_13110, appear to be sequence matches in KEGG and can belong to other species.

1. 3'-Phospho-5'-Adenylyl Sulfate 3'-Phosphohydrolase, EC 3.1.3.7
   3-phosphoadenylylsulfate + H2O => APS + Phosphate  (cytosol)
   Genes: pdf:CD630DERM_13110 or fpei:C4N17_02020

2. alkanesulfonate, reduced-FMN:oxygen oxidoreductase, EC 1.14.14.5
   Alkanesulfonate + O2 + FMNH2 <=> H2O + FMN + Sulfite + RCHO  (cytosol)
   Genes: pam:PANA_1376

3. Sulfite Reductase (Ferredoxin), EC 1.8.7.1
   6 H+ + Sulfite + 6 Reducedferredoxin <=> 3 H2O + H2S + 6 Oxidizedferredoxin  (cytosol)
   Genes: fpei:C4N17_06035

4. L-Homocysteine Hydrogen-Sulfide-Lyase (Deaminating; 2-Oxobutanoate-Forming), EC 4.4.1.2
   H2O + Homocysteine => NH3 + H+ + 2-Oxobutyrate + H2S  (cytosol)

Subsystem: Sulfur metabolism